A KEGG organism pathway
Organism: Burkholderia mallei 6 (Prokaryotes > Bacteria > Betaproteobacteria > Burkholderia)
Projected from a reference pathway through KEGG orthologs, so not all of it need apply to this organism.

[Genes]
  DM78_2484: histidine kinase-, DNA gyrase B-, and HSP90-like ATPase family protein [K04079]
  DM78_2274: hsp20/alpha crystallin family protein [K13993]
  DM78_4408: hsp20/alpha crystallin family protein [K13993]
  DM78_606: hsp20/alpha crystallin family protein [K13993]

This pathway is Protein processing in endoplasmic reticulum - Burkholderia mallei 6.
KEGG pathway bmae04141
Class: Genetic Information Processing > Folding, sorting and degradation
